iNpar (maureencarey/paradigm): Reactions with no subsystem
Organism: an organism or community that the file does not name
13 reactions.

reaction | equation | compartment | EC | gene rule | PMID
4-Methyl-2-oxopentanoate:lipoamide oxidoreductase(decarboxylating and acceptor-2-methylpropanoylating) | 4-Methyl-2-oxopentanoate + H+ + Lipoamide -> S-(3-Methylbutanoyl)-dihydrolipoamide + CO2 | cytoplasm | 1.2.4.4 | - | -
Flavodoxin reductase (NADPH) | Flavodoxin (oxidized) - obsolete + H+ + NADPH -> Flavodoxin (reduced) - obsolete + NADP+ | cytoplasm | 1.19.1.1 | - | -
generic_biomass | 0.1364 L-Alanine + 0.1349 L-Arginine + 0.6245 L-Asparagine + 0.2994 L-Aspartate + 60.01 ATP + 0.0674 L-Cysteine + 0.1353 L-Glutamine + 0.3505 L-Glutamate + 0.1827 Glycine + 0.1063 L-Histidine + 0.3566 L-Isoleucine + 0.3405 L-Leucine + 0.5124 L-Lysine + 0.1019 L-Methionine + 0.1823 L-Phenylalanine + 0.1085 L-Proline + 0.3055 L-Serine + 0.2045 L-Threonine + 0.02095 L-Tryptophan + 0.1379 L-Tyrosine + 0.203 L-Valine -> 59.81 ADP + biomass + 59.81 H+ + 59.806 Phosphate | cytoplasm | - | - | -
protein aggregate reaction for biomass | 0.1364 L-Alanyl-tRNA(Ala) + 0.1349 L-Arginyl-tRNA(Arg) + 0.6245 L-Asparaginyl-tRNA(Asn) + 0.2994 L-Aspartyl-tRNA(Asp) + 0.0674 L-Cysteinyl-tRNA(Cys) + 0.1 N Formylmethionyl tRNA + 0.1353 L-Glutaminyl-tRNA(Gln) + 0.3505 L-Glutamyl-tRNA(Glu) + 0.1827 Glycyl-tRNA(Gly) + 0.1063 L-Histidyl-tRNA(His) + 0.3566 L-Isoleucyl-tRNA(Ile) + 0.3405 L-Leucyl-tRNA(Leu) + 0.5124 L-Lysine-tRNA (Lys) + 0.1019 L-Methionyl-tRNA (Met) + 0.1823 L-Phenylalanyl-tRNA(Phe) + 0.1085 L-Prolyl-tRNA(Pro) + 0.3055 L-Seryl-tRNA(Ser) + 0.2045 L-Threonyl-tRNA(Thr) + 0.02095 L-Tryptophanyl-tRNA(Trp) + 0.1379 L-Tyrosyl-tRNA(Tyr) + 0.203 L-Valyl-tRNA(Val) -> protein | cytoplasm | - | - | -
dgl_prod6 | 1 2 Diacyl sn glycerol dihexadec 9 enoyl n C161 -> diacyl - phosphatidylglycerol (total) | cytoplasm | - | - | -
lipid aggregate reaction for biomass | diacyl - phosphatidylglycerol (total) -> lipid | cytoplasm | - | - | -
dgl_prod3 | 1 2 Diacyl sn glycerol ditetradecanoyl n C140 -> diacyl - phosphatidylglycerol (total) | cytoplasm | - | - | -
dgl_prod4 | 1 2 Diacyl sn glycerol ditetradec 7 enoyl n C141 -> diacyl - phosphatidylglycerol (total) | cytoplasm | - | - | -
dgl_prod1 | diacylglycerols (total) -> diacyl - phosphatidylglycerol (total) | cytoplasm | - | - | -
dgl_prod2 | 1 2 Diacyl sn glycerol didodecanoyl n C120 -> diacyl - phosphatidylglycerol (total) | cytoplasm | - | - | -
dgl_prod7 | 1 2 Diacyl sn glycerol dioctadecanoyl n C180 -> diacyl - phosphatidylglycerol (total) | cytoplasm | - | - | -
dgl_prod8 | 1 2 Diacyl sn glycerol dioctadec 11 enoyl n C181 -> diacyl - phosphatidylglycerol (total) | cytoplasm | - | - | -
dgl_prod5 | 1 2 Diacyl sn glycerol dihexadecanoyl n C160 -> diacyl - phosphatidylglycerol (total) | cytoplasm | - | - | -